2,5-xylenol and 3,5-xylenol degradation in Diaphorobacter nitroreducens
Subsystem of Diaphorobacter-nitroreducens (paromita98/RECONSTRUCTION-OF-GENOME-SCALE-METABOLIC-MODEL), a genome-scale metabolic model of Diaphorobacter nitroreducens. It holds 19 reactions and 7 genes.

reaction | equation | compartment | EC | gene rule | PMID
4-Hydroxybenzaldehyde:NADP+ oxidoreductase | H2O + NADP + p-Hydroxybenzaldehyde <=> 2 H+ + NADPH + 4-Hydroxybenzoate | cytosol | 1.2.1.7 | NZ_CP016278_1_225511_226860 | -
Aromatic alcohol:NAD+ oxidoreductase | NAD + Phenylcarbinol <=> H+ + NADH + Benzaldehyde | cytosol | 1.1.1.90 | - | -
benzaldehyde:NADP+ oxidoreductase | H2O + NADP + Benzaldehyde <=> 2 H+ + NADPH + Benzoate | cytosol | 1.2.1.7 | NZ_CP016278_1_225511_226860 | -
cyclohexanol:NAD+ oxidoreductase | H+ + NADH + Cyclohexanone <=> NAD + Hexalin | cytosol | 1.1.1.90 | - | -
Phenylethylalcohol:NAD+ oxidoreductase | NAD + 2-phenylethanol <=> H+ + NADH + alpha-Tolualdehyde | cytosol | 1.1.1.1 | - | -
(R)-2-Methylmalate hydro-lyase | D-Citramalate <=> H2O + Citraconate | cytosol | 4.2.1.35 | NZ_CP016278_1_192374_191727 and NZ_CP016278_1_194413_192995 | -
4-Hydroxyphenylethanol:NAD+ oxidoreductase | NAD + Tyrosol <=> H+ + NADH + 4-Hydroxyphenylacetaldehyde | cytosol | 1.1.1.1 | - | -
p-Cumic alcohol:NAD+ oxidoreductase | NAD + p-Cumic alcohol <=> H+ + NADH + Cuminaldehyde | cytosol | 1.1.1.90 | - | -
4-Methylbenzyl alcohol:NAD+ oxidoreductase | NAD + 4-Tolylcarbinol <=> H+ + NADH + p-Tolualdehyde | cytosol | 1.1.1.90 | - | -
p-Methylbenzaldehyde:NADP+ oxidoreductase | H2O + NADP + p-Tolualdehyde <=> 2 H+ + NADPH + Toluate | cytosol | 1.2.1.7 | NZ_CP016278_1_1146172_1147626 or NZ_CP016278_1_1242317_1243792 or NZ_CP016278_1_225511_226860 or NZ_CP016278_1_470305_468872 | -
Benzaldehyde dehydrogenase | H2O + NAD + p-Tolualdehyde <=> 2 H+ + NADH + Toluate | cytosol | 1.2.1.7 | NZ_CP016278_1_225511_226860 | -
Benzyl alcohol dehydrogenase | NAD + 3-methylbenzylalcohol <=> H+ + NADH + m-Tolualdehyde | cytosol | 1.1.1.90 | - | -
rxn03935 | H2O + NADP + m-Tolualdehyde <=> 2 H+ + NADPH + m-toluate | cytosol | 1.2.1.7 | NZ_CP016278_1_1146172_1147626 or NZ_CP016278_1_1242317_1243792 or NZ_CP016278_1_225511_226860 or NZ_CP016278_1_470305_468872 | -
Benzaldehyde dehydrogenase | H2O + NAD + m-Tolualdehyde <=> 2 H+ + NADH + m-toluate | cytosol | 1.2.1.7 | NZ_CP016278_1_225511_226860 | -
rxn03650 | NAD + 2-Methylbenzyl alcohol <=> H+ + NADH + o-Tolualdehyde | cytosol | 1.1.1.90 | - | -
rxn03934 | H2O + NADP + o-Tolualdehyde <=> 2 H+ + NADPH + o-Toluate | cytosol | 1.2.1.7 | NZ_CP016278_1_1146172_1147626 or NZ_CP016278_1_1242317_1243792 or NZ_CP016278_1_225511_226860 or NZ_CP016278_1_470305_468872 | -
3-hydroxybenzaldehyde:NADP+ oxidoreductase | H2O + NADP + 3-Hydroxybenzaldehyde <=> 2 H+ + NADPH + 3-Hydroxybenzoate | cytosol | 1.2.1.7 | NZ_CP016278_1_225511_226860 | -
3-hydroxybenzoate,NADH:oxygen oxidoreductase (6-hydroxylating) | H+ + O2 + NADH + 3-Hydroxybenzoate => H2O + NAD + Gentisate | cytosol | 1.14.13.24 | NZ_CP016278_1_2071462_2070314 | -
Gentisate:oxygen 1,2-oxidoreductase (decyclizing) | O2 + Gentisate => H+ + Maleylpyruvate | cytosol | 1.13.11.4 | - | -

Genes: NZ_CP016278_1_225511_226860, NZ_CP016278_1_2071462_2070314, NZ_CP016278_1_192374_191727, NZ_CP016278_1_194413_192995, NZ_CP016278_1_1146172_1147626, NZ_CP016278_1_1242317_1243792, NZ_CP016278_1_470305_468872